# Cardiolipin Biosynthesis CL(18:1(11Z)/18:2(9Z,12Z)/20:4(5Z,8Z,11Z,14Z)/18:1(9Z)) (SMP0070594, PW071610)

Organism: Mus musculus
Category: Metabolic

## Reactions
1. NADH + Dihydroxyacetone phosphate + Hydrogen Ion => NAD + Glycerol 3-phosphate; catalyst: Glycerol-3-phosphate dehydrogenase [NAD(+)], cytoplasmic (Gpd1)
2. Glycerol 3-phosphate + cis-Vaccenoyl-CoA => Coenzyme A + LPA(18:1(11Z)/0:0); catalyst: Glycerol-3-phosphate acyltransferase 1, mitochondrial (Gpam)
3. Linoleoyl-CoA + LPA(18:1(11Z)/0:0) => Coenzyme A + PA(18:1(11Z)/18:2(9Z,12Z)); catalyst: 1-acyl-sn-glycerol-3-phosphate acyltransferase epsilon (Agpat5)
4. Transport: PA(18:1(11Z)/18:2(9Z,12Z)) [Mitochondrial Outer Membrane] => PA(18:1(11Z)/18:2(9Z,12Z)) [Mitochondrial Inner Membrane]
5. PA(18:1(11Z)/18:2(9Z,12Z)) + Cytidine triphosphate => CDP-DG(18:1(11Z)/18:2(9Z,12Z)) + Pyrophosphate; catalyst: Phosphatidate cytidylyltransferase 2 (Cds2); EC 2.7.7.41
6. CDP-DG(18:1(11Z)/18:2(9Z,12Z)) + Glycerol 3-phosphate => Cytidine monophosphate + PGP(18:1(11Z)/18:2(9Z,12Z)); catalyst: CDP-diacylglycerol--glycerol-3-phosphate 3-phosphatidyltransferase, mitochondrial (Pgs1); EC 2.7.8.5
7. PGP(18:1(11Z)/18:2(9Z,12Z)) + Water => PG(18:1(11Z)/18:2(9Z,12Z)) + Phosphate; catalyst: Phosphatidylglycerophosphatase and protein-tyrosine phosphatase 1 (Ptpmt1)
8. CDP-DG(20:4(5Z,8Z,11Z,14Z)/18:1(9Z)) + PG(18:1(11Z)/18:2(9Z,12Z)) => Cytidine monophosphate + CL(18:1(11Z)/18:2(9Z,12Z)/20:4(5Z,8Z,11Z,14Z)/18:1(9Z)); catalyst: Cardiolipin synthase (CMP-forming) (Crls1)

## Linked pathways
Glycolysis via Dihydroxyacetone phosphate

## Proteins
Glycerol-3-phosphate acyltransferase 1, mitochondrial (Gpam, Q61586); Phosphatidylglycerophosphatase and protein-tyrosine phosphatase 1 (Ptpmt1, Q66GT5); CDP-diacylglycerol--glycerol-3-phosphate 3-phosphatidyltransferase, mitochondrial (Pgs1, Q8BHF7); Phosphatidate cytidylyltransferase 2 (Cds2, Q99L43); 1-acyl-sn-glycerol-3-phosphate acyltransferase epsilon (Agpat5, Q9D1E8); Cardiolipin synthase (CMP-forming) (Crls1, Q80ZM8); Glycerol-3-phosphate dehydrogenase [NAD(+)], cytoplasmic (Gpd1, P13707)

## Metabolites
CDP-DG(18:1(11Z)/18:2(9Z,12Z)); CDP-DG(20:4(5Z,8Z,11Z,14Z)/18:1(9Z)); CL(18:1(11Z)/18:2(9Z,12Z)/20:4(5Z,8Z,11Z,14Z)/18:1(9Z)); Coenzyme A; Cytidine monophosphate; Cytidine triphosphate; Dihydroxyacetone phosphate; Glycerol 3-phosphate; Hydrogen Ion; LPA(18:1(11Z)/0:0); Linoleoyl-CoA; NAD; NADH; PA(18:1(11Z)/18:2(9Z,12Z)); PG(18:1(11Z)/18:2(9Z,12Z)); PGP(18:1(11Z)/18:2(9Z,12Z)); Phosphate; Pyrophosphate; Water; cis-Vaccenoyl-CoA

## Summary
Cardiolipin (CL) is an important component of the inner mitochondrial membrane where it constitutes about 20% of the total lipid composition. It is essential for the optimal function of numerous enzymes that are involved in mitochondrial energy metabolism (Wikipedia). Cardiolipin biosynthesis occurs mainly in the mitochondria, but there also exists an alternative synthesis route for CDP-diacylglycerol that takes place in the endoplasmic reticulum. This second route may supplement this pathway. All membrane-localized enzymes are coloured dark green in the image. First, dihydroxyacetone phosphate (or glycerone phosphate) from glycolysis is used by the cytosolic enzyme glycerol-3-phosphate dehydrogenase [NAD(+)] to synthesize sn-glycerol 3-phosphate. Second, the mitochondrial outer membrane enzyme glycerol-3-phosphate acyltransferase esterifies an acyl-group to the sn-1 position of sn-glycerol 3-phosphate to form 1-acyl-sn-glycerol 3-phosphate (lysophosphatidic acid or LPA). Third, the enzyme 1-acyl-sn-glycerol-3-phosphate acyltransferase converts LPA into phosphatidic acid (PA or 1,2-diacyl-sn-glycerol 3-phosphate) by esterifying an acyl-group to the sn-2 position of the glycerol backbone. PA is then transferred to the inner mitochondrial membrane to continue cardiolipin synthesis. Fourth, magnesium-dependent phosphatidate cytidylyltransferase catalyzes the conversion of PA into CDP-diacylglycerol. Fifth, CDP-diacylglycerol--glycerol-3-phosphate 3-phosphatidyltransferase synthesizes phosphatidylglycerophosphate (PGP). Sixth, phosphatidylglycerophosphatase and protein-tyrosine phosphatase dephosphorylates PGP to form phosphatidylglycerol (PG). Last, cardiolipin synthase catalyzes the synthesis of cardiolipin by transferring a phosphatidyl group from a second CDP-diacylglycerol to PG. It requires a divalent metal cation cofactor.